Leaf371 (apachecolab/GEM-Generation-Pipeline): Glutathione metabolism
Organism: an organism or community that the file does not name
5 reactions and 9 genes.

1. Alanyl aminopeptidase (cys-gly), EC 3.4.11.1, 3.4.11.2, 3.4.11.23, 3.4.13.-, 3.4.13.18
   Cys Gly + H_2O → L-Cysteine + Glycine  (cytosol)
   Genes: WP_062591842.1 or WP_062594733.1 or WP_062594851.1 or WP_082477231.1 or (WP_062592132.1 and WP_062596457.1)

2. Gamma-glutamylcysteine synthetase, EC 6.3.2.2
   ATP + L-Cysteine + L-Glutamate → ADP + Gamma-L-Glutamyl-L-cysteine + H+ + Phosphate  (cytosol)
   Genes: WP_062594528.1

3. Glutathione synthetase, EC 6.3.2.3
   ATP + Gamma-L-Glutamyl-L-cysteine + Glycine → ADP + Reduced glutathione + H+ + Phosphate  (cytosol)
   Genes: WP_062595461.1

4. Glutathione export via ABC system (cytoplasm to periplasm)
   ATP [cytosol] + Reduced glutathione [cytosol] + H_2O [cytosol] → ADP [cytosol] + Reduced glutathione [periplasm] + H+ [cytosol] + Phosphate [cytosol]
   Genes: WP_062591896.1

5. 5-Oxoproline amidohydrolase (ATP-hydrolysing) (ir), EC 3.5.2.9
   5-Oxoproline + ATP + 2 H_2O → ADP + L-Glutamate + H+ + Phosphate  (cytosol)

Genes: WP_062591842.1, WP_062594733.1, WP_062594851.1, WP_082477231.1, WP_062592132.1, WP_062596457.1, WP_062594528.1, WP_062591896.1, WP_062595461.1